P3_C4 (Mvgnu/glyclact): Tryptophan metabolism
Organism: an organism or community that the file does not name
3 reactions and 2 genes.
The model file names no subsystems; reactions are grouped by the subsystem or pathway that their identifiers have in BiGG, VMH, KEGG or MetaCyc, so a group may be only a fragment of its pathway.

reaction | equation | compartment | EC | gene rule | PMID
LTDCL: L-Tryptophan decarboxy-lyase | H+ + L-Tryptophan => CO2 + Tryptamine cytosol | cytosol | 4.1.1.28 | ACBEEBDG_03678 | -
TRYPTAOX: Tryptamine:oxygen oxidoreductase(deaminating)(flavin-containing) | H2O + O2 + Tryptamine cytosol => Hydrogen peroxide + Indole 3 acetaldehyde + Ammonium | cytosol | 1.4.3.21, 1.4.3.22, 1.4.3.4, 1.4.3.5, 1.4.3.6, 1.5.3.17 | - | -
ALDD20x: Aldehyde dehydrogenase (indole-3-acetaldehyde, NAD) | H2O + Indole 3 acetaldehyde + NAD+ => 2 H+ + Indole 3 acetate + NADH | cytosol | 1.2.1.3 | ACBEEBDG_00078 | -

Genes: ACBEEBDG_00078, ACBEEBDG_03678